GCA_000742135.1 (dienerlab/2026_strain_course): glycolate and glyoxylate degradation I
Organism: an organism or community that the file does not name
6 reactions and 5 genes.

1. Glycolate oxidase (rxn08655_c0), EC 1.1.99.14
   Glycolate + Ubiquinone-8 => Glyoxalate + Ubiquinol-8  (cytosol)

2. glyoxylate carboxy-lyase (dimerizing; tartronate-semialdehyde-forming) (rxn00010_c0), EC 4.1.1.47
   H+ + 2 Glyoxalate => CO2 + Tartronate semialdehyde  (cytosol)
   Genes: KN046818_1_4752 or KN046818_1_539
   KEGG R00013; MetaNetX MNXR100303

3. (R)-Glycerate:NAD+ oxidoreductase (rxn01280_c0), EC 1.1.1.60
   H+ + Tartronate semialdehyde + NADH => NAD + Glycerate  (cytosol)
   Genes: KN046818_1_3020
   KEGG R01745; MetaNetX MNXR100682

4. ATP:(R)-glycerate 2-phosphotransferase (rxn08647_c0), EC 2.7.1.165
   ATP + Glycerate => H+ + ADP + 2-Phospho-D-glycerate  (cytosol)
   Genes: KN046818_1_3021 or KN046818_1_3449
   KEGG R08572; MetaNetX MNXR100329

5. (R)-Glycerate:NADP+ oxidoreductase (rxn01281_c0), EC 1.1.1.60
   H+ + Tartronate semialdehyde + NADPH => NADP + Glycerate  (cytosol)
   Genes: KN046818_1_3020
   KEGG R01747; MetaNetX MNXR107151

6. Glycolate:(FAD) 2-oxidoreductase (rxn11933_c0), EC 1.1.99.14
   H+ + FAD + Glycolate => Glyoxalate + FADH2  (cytosol)